Cardiolipin Biosynthesis CL(a-13:0/i-20:0/23:0/24:0) (SMP0475788)

Organism: Homo sapiens
Category: Metabolite Pathway / Metabolic

Reactions among these elements:
1. Dihydroxyacetone phosphate + NADH => Glycerol 3-phosphate + NAD; catalyst: Glycerol-3-phosphate dehydrogenase [NAD(+)], cytoplasmic (GPD1)
2. Anteisotridecanoyl-CoA + Glycerol 3-phosphate => Coenzyme A + LysoPA(a-13:0/0:0); catalyst: Glycerol-3-phosphate acyltransferase (GPAM)
3. LysoPA(a-13:0/0:0) + Isoeicosanoyl-CoA => PA(a-13:0/i-20:0) + Coenzyme A; catalyst: 1-Acyl-sn-glycerol-3-phosphate acyltransferase epsilon (AGPAT5)
4. Cytidine triphosphate + PA(a-13:0/i-20:0) => Pyrophosphate + CDP-DG(a-13:0/i-20:0); catalyst: Phosphatidate cytidylyltransferase 2 (CDS2)
5. CDP-DG(a-13:0/i-20:0) + Glycerol 3-phosphate => PGP(a-13:0/i-20:0) + Cytidine monophosphate; catalyst: CDP-diacylglycerol--glycerol-3-phosphate 3-phosphatidyltransferase, mitochondrial (PGS1)

Proteins:
Glycerol-3-phosphate dehydrogenase [NAD(+)], cytoplasmic (GPD1, P21695); 1-Acyl-sn-glycerol-3-phosphate acyltransferase epsilon (AGPAT5, Q9NUQ2); Phosphatidate cytidylyltransferase 2 (CDS2, O95674); CDP-diacylglycerol--glycerol-3-phosphate 3-phosphatidyltransferase, mitochondrial (PGS1, Q32NB8); Phosphatidylglycerophosphatase and protein-tyrosine phosphatase 1 (PTPMT1, Q8WUK0); Cardiolipin synthase (CRLS1, Q9UJA2); Glycerol-3-phosphate acyltransferase

Genes in the diagram:
GPAM

Metabolites:
Anteisotridecanoyl-CoA; CDP-DG(a-13:0/i-20:0); Coenzyme A; Cytidine monophosphate; Cytidine triphosphate; Dihydroxyacetone phosphate; Glycerol 3-phosphate; Hydrogen Ion; Isoeicosanoyl-CoA; LysoPA(a-13:0/0:0); NAD; NADH; PA(a-13:0/i-20:0); PG(16:0/16:0); PGP(a-13:0/i-20:0); Phosphate; Pyrophosphate; Water

Summary:
Cardiolipin (CL) is an important component of the inner mitochondrial membrane where it constitutes about 20% of the total lipid composition. It is essential for the optimal function of numerous enzymes that are involved in mitochondrial energy metabolism (Wikipedia). Cardiolipin biosynthesis occurs mainly in the mitochondria, but there also exists an alternative synthesis route for CDP-diacylglycerol that takes place in the endoplasmic reticulum. This second route may supplement this pathway. All membrane-localized enzymes are coloured dark green in the image. First, dihydroxyacetone phosphate (or glycerone phosphate) from glycolysis is used by the cytosolic enzyme glycerol-3-phosphate dehydrogenase [NAD(+)] to synthesize sn-glycerol 3-phosphate. Second, the mitochondrial outer membrane enzyme glycerol-3-phosphate acyltransferase esterifies an acyl-group to the sn-1 position of sn-glycerol 3-phosphate to form 1-acyl-sn-glycerol 3-phosphate (lysophosphatidic acid or LPA). Third, the enzyme 1-acyl-sn-glycerol-3-phosphate acyltransferase converts LPA into phosphatidic acid (PA or 1,2-diacyl-sn-glycerol 3-phosphate) by esterifying an acyl-group to the sn-2 position of the glycerol backbone. PA is then transferred to the inner mitochondrial membrane to continue cardiolipin synthesis. Fourth, magnesium-dependent phosphatidate cytidylyltransferase catalyzes the conversion of PA into CDP-diacylglycerol. Fifth, CDP-diacylglycerol--glycerol-3-phosphate 3-phosphatidyltransferase synthesizes phosphatidylglycerophosphate (PGP). Sixth, phosphatidylglycerophosphatase and protein-tyrosine phosphatase dephosphorylates PGP to form phosphatidylglycerol (PG). Last, cardiolipin synthase catalyzes the synthesis of cardiolipin by transferring a phosphatidyl group from a second CDP-diacylglycerol to PG. It requires a divalent metal cation cofactor.

References:
PMID 24549054, PMID 7772607, PMID 14702039, PMID 17974005, PMID 15164054, PMID 10997877